One subsystem of model_r7 (LabFisUFV/lista-GEM), a genome-scale metabolic model of an organism or community that the file does not name: 138 reactions and 109 genes.
The model file names no subsystems; reactions are grouped by the subsystem or pathway that their identifiers have in BiGG, VMH, KEGG or MetaCyc, so a group may be only a fragment of its pathway.

reaction | equation | compartment | EC | gene rule | PMID
2-deoxy-D-arabino-heptulosonate 7-phosphate synthetase | D-erythrose 4-phosphate + H2O + phosphoenolpyruvate -> 7-phospho-2-dehydro-3-deoxy-D-arabino-heptonic acid + phosphate | mitochondrion | 2.5.1.54 | ODQ72126.1 or ODQ75752.1 | -
2-methylcitrate synthase | H2O + oxaloacetate + propionyl-CoA -> 2-methylcitrate + CoA + H+ | mitochondrion | 2.3.3.1 | ODQ74140.1 or ODQ76391.1 | -
2-oxo-4-methyl-3-carboxypentanoate decarboxylation | (2S)-2-isopropyl-3-oxosuccinate + H+ -> 4-methyl-2-oxopentanoate + CO2 | mitochondrion | 2.6.1.42 | ODQ72828.1 or ODQ75243.1 | -
leucine transaminase | 2-oxoglutarate + L-leucine <-> 4-methyl-2-oxopentanoate + L-glutamate | mitochondrion | 2.6.1.42 | ODQ72828.1 or ODQ75243.1 | -
acteylornithine transaminase | 2-acetamido-5-oxopentanoate + L-glutamate -> 2-oxoglutarate + N(2)-acetyl-L-ornithine | mitochondrion | 2.6.1.11 | ODQ75857.1 | -
isoleucine transaminase | 2-oxoglutarate + L-isoleucine <-> (S)-3-methyl-2-oxopentanoate + L-glutamate | mitochondrion | 2.6.1.42 | ODQ72828.1 or ODQ75243.1 | -
aspartate transaminase | L-glutamate + oxaloacetate -> 2-oxoglutarate + L-aspartate | mitochondrion | 2.6.1.1 | ODQ71164.1 or ODQ72051.1 | -
L-alanine transaminase | 2-oxoglutarate + L-alanine <-> L-glutamate + pyruvate | mitochondrion | 2.6.1.2 | ODQ72596.1 | -
N-acteylglutamate synthase | acetyl-CoA + L-glutamate -> CoA + H+ + N-acetyl-L-glutamate | mitochondrion | 2.3.1.1, 2.3.1.35 | ODQ73102.1 | -
acetylglutamate kinase | ATP + N-acetyl-L-glutamate -> ADP + N-acetyl-L-gamma-glutamyl phosphate | mitochondrion | 1.2.1.38, 2.7.2.8 | ODQ69693.1 | -
N-acetyl-g-glutamyl-phosphate reductase | H+ + N-acetyl-L-gamma-glutamyl phosphate + NADPH -> 2-acetamido-5-oxopentanoate + NADP(+) + phosphate | mitochondrion | 1.2.1.38, 2.7.2.8 | ODQ69693.1 | -
isocitrate dehydrogenase | isocitrate + NADP(+) -> 2-oxoglutarate + CO2 + NADPH | mitochondrion | 1.1.1.42 | ODQ71238.1 | -
L-erythro-4-hydroxyglutamate:2-oxoglutarate aminotransferase | 2-oxoglutarate + erythro-4-hydroxy-L-glutamic acid -> 4-hydroxy-2-oxoglutarate + L-glutamate | mitochondrion | 2.6.1.1 | ODQ71164.1 or ODQ72051.1 | -
ornithine transacetylase | L-glutamate + N(2)-acetyl-L-ornithine -> N-acetyl-L-glutamate + ornithine | mitochondrion | 2.3.1.1, 2.3.1.35 | ODQ73102.1 | -
valine transaminase, mitochondiral | 2-oxoglutarate + L-valine <-> 3-methyl-2-oxobutanoate + L-glutamate | mitochondrion | 2.6.1.42 | ODQ72828.1 or ODQ75243.1 | -
2-isopropylmalate synthase | 3-methyl-2-oxobutanoate + acetyl-CoA + H2O -> 2-isopropylmalate + CoA + H+ | mitochondrion | 2.3.3.13 | ODQ71171.1 | -
homocitrate synthase | 2-oxoglutarate + acetyl-CoA + H2O -> CoA + H+ + homocitrate | mitochondrion | 2.3.3.14 | ODQ74531.1 | -
2-methylcitrate dehydratase | homocitrate <-> but-1-ene-1,2,4-tricarboxylic acid + H2O | mitochondrion | 4.2.1.36 | ODQ72629.1 | -
homoacontinate hydratase | but-1-ene-1,2,4-tricarboxylic acid + H2O <-> homoisocitrate | mitochondrion | 4.2.1.36 | ODQ71902.1 or ODQ72528.1 or ODQ72629.1 | -
homoisocitrate dehydrogenase | homoisocitrate + NAD -> 2-oxoadipic acid + CO2 + H+ + NADH | mitochondrion | 1.1.1.87 | ODQ68909.1 or ODQ71761.1 or ODQ71778.1 | -
2-aceto-2-hydroxybutanoate synthase | 2-oxobutanoate + H+ + pyruvate -> (S)-2-acetyl-2-hydroxybutanoate + CO2 | mitochondrion | 2.2.1.6 | (ODQ72120.1 and ODQ76162.1) or ODQ76162.1 | -
ketol-acid reductoisomerase (2-aceto-2-hydroxybutanoate) | (S)-2-acetyl-2-hydroxybutanoate + H+ + NADPH -> (2R,3R)-2,3-dihydroxy-3-methylpentanoate + NADP(+) | mitochondrion | 1.1.1.86 | ODQ74361.1 | -
dihydroxy-acid dehydratase (2,3-dihydroxy-3-methylpentanoate) | (2R,3R)-2,3-dihydroxy-3-methylpentanoate -> (S)-3-methyl-2-oxopentanoate + H2O | mitochondrion | 4.2.1.9 | ODQ69780.1 | -
acetolactate synthase | H+ + 2 pyruvate -> 2-acetyllactic acid + CO2 | mitochondrion | 2.2.1.6 | (ODQ72120.1 and ODQ76162.1) or ODQ76162.1 | -
acetohydroxy acid isomeroreductase | 2-acetyllactic acid + H+ + NADPH -> (R)-2,3-dihydroxy-3-methylbutanoate + NADP(+) | mitochondrion | 1.1.1.86 | ODQ74361.1 | -
dihydroxy-acid dehydratase (2,3-dihydroxy-3-methylbutanoate) | (R)-2,3-dihydroxy-3-methylbutanoate -> 3-methyl-2-oxobutanoate + H2O | mitochondrion | 4.2.1.9 | ODQ69780.1 | -
3-isopropylmalate dehydratase | (2R,3S)-3-isopropylmalate <-> 2-isopropylmaleic acid + H2O | cytoplasm | 4.2.1.33 | ODQ71108.1 | -
2-isopropylmalate hydratase | 2-isopropylmaleic acid + H2O <-> 2-isopropylmalate | cytoplasm | 4.2.1.33 | ODQ71108.1 | -
3-isopropylmalate dehydrogenase | (2R,3S)-3-isopropylmalate + NAD -> (2S)-2-isopropyl-3-oxosuccinate + H+ + NADH | cytoplasm | 1.1.1.85 | ODQ68909.1 or ODQ74100.1 | -
2-oxo-4-methyl-3-carboxypentanoate decarboxylation | (2S)-2-isopropyl-3-oxosuccinate + H+ -> 4-methyl-2-oxopentanoate + CO2 | cytoplasm | 2.6.1.42 | ODQ72828.1 or ODQ75243.1 | -
leucine transaminase | 2-oxoglutarate + L-leucine <-> 4-methyl-2-oxopentanoate + L-glutamate | cytoplasm | 2.6.1.42 | ODQ72828.1 or ODQ75243.1 | -
2-aminoadipate transaminase | 2-oxoadipic acid + L-glutamate <-> 2-oxoglutarate + L-2-aminoadipate | cytoplasm | 2.6.1.39, 2.6.1.57, 2.6.1.7 | ODQ72953.1 | -
aspartate transaminase | 2-oxoglutarate + L-aspartate <-> L-glutamate + oxaloacetate | cytoplasm | 2.6.1.1 | ODQ71164.1 or ODQ72051.1 | -
glutamate 5-kinase | ATP + L-glutamate -> ADP + L-gamma-glutamyl phosphate | cytoplasm | 2.7.2.11 | ODQ73694.1 | -
glutamate-5-semialdehyde dehydrogenase | H+ + L-gamma-glutamyl phosphate + NADPH -> L-glutamic 5-semialdehyde + NADP(+) + phosphate | cytoplasm | 1.2.1.41 | ODQ75834.1 | -
isocitrate dehydrogenase (NADP) | isocitrate + NADP(+) -> 2-oxoglutarate + CO2 + NADPH | cytoplasm | 1.1.1.42 | ODQ71238.1 | -
glutamate synthase (NADH2) | 2-oxoglutarate + H+ + L-glutamine + NADH -> 2 L-glutamate + NAD | cytoplasm | 1.4.1.14 | ODQ72409.1 | -
glutamine synthetase | ammonium + ATP + L-glutamate -> ADP + H+ + L-glutamine + phosphate | cytoplasm | 6.3.1.2 | ODQ74363.1 | -
anthranilate synthase | chorismate + L-glutamine -> anthranilate + H+ + L-glutamate + pyruvate | cytoplasm | 4.1.3.27 | (ODQ72190.1 and ODQ75118.1) or ODQ75129.1 | -
anthranilate phosphoribosyltransferase | anthranilate + PRPP -> diphosphate + N-(5-phospho-beta-D-ribosyl)anthranilate | cytoplasm | 2.4.2.18 | ODQ71165.1 | -
phosphoribosylanthranilate isomerase | N-(5-phospho-beta-D-ribosyl)anthranilate -> 1-(2-carboxyphenylamino)-1-deoxy-D-ribulose 5-phosphate | cytoplasm | 5.3.1.24 | ODQ75118.1 or ODQ75129.1 | -
indole-3-glycerol-phosphate synthase | 1-(2-carboxyphenylamino)-1-deoxy-D-ribulose 5-phosphate + H+ -> 1-C-(indol-3-yl)glycerol 3-phosphate + CO2 + H2O | cytoplasm | 4.1.1.48, 4.1.3.27 | ODQ75118.1 or ODQ75129.1 | -
tryptophan synthase (indoleglycerol phosphate) | 1-C-(indol-3-yl)glycerol 3-phosphate + L-serine -> glyceraldehyde 3-phosphate + H2O + L-tryptophan | cytoplasm | 4.2.1.20 | ODQ71279.1 | -
fructose-bisphosphate aldolase | D-fructose 1,6-bisphosphate <-> dihydroxyacetone phosphate + glyceraldehyde 3-phosphate | cytoplasm | 4.1.2.13 | ODQ72705.1 | -
D-fructose 1-phosphate D-glyceraldehyde-3-phosphate-lyase | D-fructose 1-phosphate <-> D-glyceraldehyde + dihydroxyacetone phosphate | cytoplasm | 4.1.2.13 | ODQ72705.1 | -
sedoheptulose 1,7-bisphosphate D-glyceraldehyde-3-phosphate-lyase | sedoheptulose 1,7-bisphosphate <-> D-erythrose 4-phosphate + dihydroxyacetone phosphate | cytoplasm | 4.1.2.13 | ODQ72705.1 | -
3-deoxy-D-arabino-heptulosonate 7-phosphate synthetase | D-erythrose 4-phosphate + H2O + phosphoenolpyruvate -> 7-phospho-2-dehydro-3-deoxy-D-arabino-heptonic acid + phosphate | cytoplasm | 2.5.1.54 | ODQ72126.1 or ODQ75752.1 | -
3-dehydroquinate synthase | 7-phospho-2-dehydro-3-deoxy-D-arabino-heptonic acid -> 3-dehydroquinate + phosphate | cytoplasm | 1.1.1.25, 2.5.1.19, 2.7.1.71, 4.2.1.10, 4.2.3.4 | ODQ75844.1 | -
3-dehydroquinate dehydratase | 3-dehydroquinate -> 3-dehydroshikimate + H2O | cytoplasm | 1.1.1.25, 2.5.1.19, 2.7.1.71, 4.2.1.10, 4.2.3.4 | ODQ75844.1 | -
shikimate dehydrogenase | 3-dehydroshikimate + H+ + NADPH -> NADP(+) + shikimate | cytoplasm | 1.1.1.25, 2.5.1.19, 2.7.1.71, 4.2.1.10, 4.2.3.4 | ODQ75844.1 | -
shikimate kinase | ATP + shikimate -> 3-phosphoshikimic acid + ADP + H+ | cytoplasm | 1.1.1.25, 2.5.1.19, 2.7.1.71, 4.2.1.10, 4.2.3.4 | ODQ75844.1 | -
3-phosphoshikimate 1-carboxyvinyltransferase | 3-phosphoshikimic acid + phosphoenolpyruvate -> 5-O-(1-carboxyvinyl)-3-phosphoshikimic acid + phosphate | cytoplasm | 1.1.1.25, 2.5.1.19, 2.7.1.71, 4.2.1.10, 4.2.3.4 | ODQ75844.1 | -
chorismate synthase | 5-O-(1-carboxyvinyl)-3-phosphoshikimic acid -> chorismate + phosphate | cytoplasm | 4.2.3.5 | ODQ72579.1 | -
chorismate mutase | chorismate -> prephenate | cytoplasm | 5.4.99.5 | ODQ76639.1 | -
prephenate dehydratase | H+ + prephenate -> CO2 + H2O + keto-phenylpyruvate | cytoplasm | 4.2.1.51 | ODQ72774.1 | -
phenylalanine transaminase | 2-oxoglutarate + L-phenylalanine <-> keto-phenylpyruvate + L-glutamate | cytoplasm | 2.6.1.39, 2.6.1.57 | ODQ70471.1 or ODQ70511.1 | -
histidinol-phosphate transaminase | 3-(imidazol-4-yl)-2-oxopropyl dihydrogen phosphate + L-glutamate -> 2-oxoglutarate + L-histidinol phosphate | cytoplasm | 2.6.1.9 | ODQ76348.1 | -
isoleucine transaminase | 2-oxoglutarate + L-isoleucine <-> (S)-3-methyl-2-oxopentanoate + L-glutamate | cytoplasm | 2.6.1.42 | ODQ72828.1 or ODQ75243.1 | -
phosphoserine transaminase | 3-phospho-hydroxypyruvate + L-glutamate -> 2-oxoglutarate + 3-phospho-serine | cytoplasm | 2.6.1.52 | ODQ72647.1 | -
L-erythro-4-hydroxyglutamate:2-oxoglutarate aminotransferase | 2-oxoglutarate + erythro-4-hydroxy-L-glutamic acid -> 4-hydroxy-2-oxoglutarate + L-glutamate | cytoplasm | 2.6.1.1 | ODQ71164.1 or ODQ72051.1 | -
saccharopine dehydrogenase (NADP, L-glutamate forming) | H+ + L-allysine + L-glutamate + NADPH -> H2O + L-saccharopine + NADP(+) | cytoplasm | 1.5.1.10 | ODQ73895.1 or ODQ74455.1 or ODQ76371.1 | -
saccharopine dehydrogenase (NAD, L-lysine forming) | H2O + L-saccharopine + NAD -> 2-oxoglutarate + H+ + L-lysine + NADH | cytoplasm | 1.5.1.7 | ODQ71335.1 | -
tryptophan transaminase | 2-oxoglutarate + L-tryptophan -> indole-3-pyruvate + L-glutamate | cytoplasm | 2.6.1.39, 2.6.1.57 | ODQ70471.1 or ODQ70511.1 | -
tyrosine transaminase | 3-(4-hydroxyphenyl)pyruvate + L-glutamate <-> 2-oxoglutarate + L-tyrosine | cytoplasm | 2.6.1.39, 2.6.1.57 | ODQ70471.1 or ODQ70511.1 | -
valine transaminase | 2-oxoglutarate + L-valine <-> 3-methyl-2-oxobutanoate + L-glutamate | cytoplasm | 2.6.1.42 | ODQ72828.1 or ODQ75243.1 | -
2-isopropylmalate synthase | 3-methyl-2-oxobutanoate + acetyl-CoA + H2O -> 2-isopropylmalate + CoA + H+ | cytoplasm | 2.3.3.13 | ODQ71171.1 | -
phosphoserine phosphatase (L-serine) | 3-phospho-serine + H2O -> L-serine + phosphate | cytoplasm | 3.1.3.3 | ODQ70510.1 or ODQ72644.1 | -
cystathionine beta-synthase | L-homocysteine + L-serine -> H2O + L-cystathionine | cytoplasm | 4.2.1.22 | ODQ72517.1 | -
cystathionine b-lyase | H2O + L-cystathionine -> ammonium + L-homocysteine + pyruvate | cytoplasm | 4.4.1.8 | ODQ69215.1 or ODQ70612.1 or ODQ72613.1 | -
5-methyltetrahydropteroyltriglutamate-homocysteine S-methyltransferase | 5-methyltetrahydropteroyltri-L-glutamic acid + L-homocysteine -> L-methionine + tetrahydropteroyltri-L-glutamic acid | cytoplasm | 2.1.1.14 | ODQ72541.1 | -
methionine adenosyltransferase | ATP + H2O + L-methionine -> diphosphate + phosphate + S-adenosyl-L-methionine | cytoplasm | 2.5.1.6 | ODQ71676.1 | -
methionine synthase | 5-methyltetrahydrofolate + L-homocysteine -> H+ + L-methionine + THF | cytoplasm | 2.1.1.14 | ODQ72541.1 | -
glycine hydroxymethyltransferase | L-serine + THF <-> 5,10-methylenetetrahydrofolate + H2O + L-glycine | cytoplasm | 2.1.2.1 | ODQ74139.1 | -
pyruvate carboxylase | ATP + bicarbonate + pyruvate -> ADP + H+ + oxaloacetate + phosphate | cytoplasm | 6.4.1.1 | ODQ71719.1 or ODQ71781.1 or ODQ73523.1 | -
cystathionine g-lyase | H2O + L-cystathionine -> 2-oxobutanoate + ammonium + L-cysteine | cytoplasm | 4.4.1.1 | ODQ69215.1 or ODQ70612.1 or ODQ72613.1 | -
cystathionine gamma-synthase | L-cysteine + O-acetyl-L-homoserine -> acetate + H+ + L-cystathionine | cytoplasm | 2.5.1.48 | ODQ73735.1 | -
O-succinylhomoserine lyase (L-cysteine) | L-cysteine + O-succinyl-L-homoserine <-> H+ + L-cystathionine + succinate | cytoplasm | 4.4.1.1 | ODQ69215.1 or ODQ70612.1 or ODQ72613.1 or ODQ73735.1 | -
L-serine deaminase | L-serine -> ammonium + pyruvate | cytoplasm | 4.3.1.17, 4.3.1.19 | ODQ69765.1 or ODQ72615.1 | -
histidinol-phosphatase | H2O + L-histidinol phosphate -> L-histidinol + phosphate | cytoplasm | 3.1.3.15 | ODQ76663.1 | -
histidinol dehydrogenase | H2O + L-histidinol + 2 NAD -> 3 H+ + L-histidine + 2 NADH | cytoplasm | 1.1.1.23, 3.5.4.19, 3.6.1.31 | ODQ72100.1 | -
transaldolase | glyceraldehyde 3-phosphate + sedoheptulose 7-phosphate <-> D-erythrose 4-phosphate + D-fructose 6-phosphate | cytoplasm | 2.2.1.2 | ODQ75171.1 | -
transketolase 2 | D-erythrose 4-phosphate + D-xylulose 5-phosphate <-> D-fructose 6-phosphate + glyceraldehyde 3-phosphate | cytoplasm | 2.2.1.1 | ODQ68735.1 or ODQ71803.1 or ODQ73908.1 | -
phosphofructokinase | ATP + D-fructose 6-phosphate -> ADP + D-fructose 1,6-bisphosphate + H+ | cytoplasm | 2.7.1.11 | ODQ68926.1 | -
glyceraldehyde-3-phosphate dehydrogenase | glyceraldehyde 3-phosphate + NAD + phosphate <-> 1,3-bisphospho-D-glycerate + H+ + NADH | cytoplasm | 1.2.1.12 | ODQ75822.1 | -
phosphoglycerate kinase | 1,3-bisphospho-D-glycerate + ADP <-> 3-phosphonato-D-glycerate(3-) + ATP | cytoplasm | 2.7.2.3 | ODQ69690.1 | -
phosphoglycerate dehydrogenase | 3-phosphonato-D-glycerate(3-) + NAD -> 3-phospho-hydroxypyruvate + H+ + NADH | cytoplasm | 1.1.1.399, 1.1.1.95 | ODQ70964.1 or ODQ74214.1 or ODQ76077.1 | -
phosphoglycerate mutase | 3-phosphonato-D-glycerate(3-) <-> 2-phospho-D-glyceric acid | cytoplasm | 5.4.2.11 | ODQ73127.1 or ODQ76545.1 | -
enolase | 2-phospho-D-glyceric acid <-> H2O + phosphoenolpyruvate | cytoplasm | 4.2.1.11 | ODQ74427.1 | -
pyruvate kinase | ADP + H+ + phosphoenolpyruvate -> ATP + pyruvate | cytoplasm | 2.7.1.40 | ODQ76269.1 | -
diphosphoglyceromutase | 1,3-bisphospho-D-glycerate <-> H+ + 2,3-bisphospho-D-glyceric acid | cytoplasm | 5.4.2.11 | ODQ73127.1 | -
transketolase 1 | D-xylulose 5-phosphate + ribose-5-phosphate <-> glyceraldehyde 3-phosphate + sedoheptulose 7-phosphate | cytoplasm | 2.2.1.1 | ODQ68735.1 or ODQ71803.1 or ODQ73908.1 | -
triose-phosphate isomerase | dihydroxyacetone phosphate <-> glyceraldehyde 3-phosphate | cytoplasm | 5.3.1.1 | ODQ69158.1 or ODQ69323.1 | -
phosphofructokinase (s7p) | ATP + sedoheptulose 7-phosphate -> ADP + H+ + sedoheptulose 1,7-bisphosphate | cytoplasm | 2.7.1.11 | ODQ68926.1 | -
sedoheptulose bisphosphatase | sedoheptulose 1,7-bisphosphate -> phosphate + sedoheptulose 7-phosphate | cytoplasm | 3.1.3.37 | ODQ74911.1 | -
Imidazole-glycerol-3-phosphate synthase | 5-[(5-phospho-1-deoxy-D-ribulos-1-ylamino)methylideneamino]-1-(5-phospho-D-ribosyl)imidazole-4-carboxamide + L-glutamine -> AICAR + D-erythro-1-(imidazol-4-yl)glycerol 3-phosphate + H+ + L-glutamate | cytoplasm | 2.4.2.-, 4.1.3.- | ODQ74190.1 | -
imidazoleglycerol-phosphate dehydratase | D-erythro-1-(imidazol-4-yl)glycerol 3-phosphate -> 3-(imidazol-4-yl)-2-oxopropyl dihydrogen phosphate + H2O | cytoplasm | 4.2.1.19 | ODQ75453.1 | -
L-aminoadipate-semialdehyde dehydrogenase (NADPH) | ATP + H+ + L-2-aminoadipate + NADPH -> AMP + diphosphate + L-allysine + NADP(+) | cytoplasm | 1.2.1.31, 1.2.1.95, 2.7.8.7 | ODQ72145.1 and ODQ75026.1 | -
4-hydroxy-L-threonine synthase | 4-(phosphonooxy)-L-threonine + H2O -> 4-hydroxy-L-threonine + phosphate | cytoplasm | 4.2.3.1 | ODQ70948.1 | -
aspartate kinase | ATP + L-aspartate -> 4-phospho-L-aspartate + ADP | cytoplasm | 2.7.2.4 | ODQ76338.1 | -
aspartate-semialdehyde dehydrogenase | 4-phospho-L-aspartate + H+ + NADPH -> L-aspartate 4-semialdehyde + NADP(+) + phosphate | cytoplasm | 1.2.1.11 | ODQ72485.1 | -
homoserine dehydrogenase (NADH) | H+ + L-aspartate 4-semialdehyde + NADH -> L-homoserine + NAD | cytoplasm | 1.1.1.3 | ODQ73084.1 | -
homoserine kinase | ATP + L-homoserine -> ADP + H+ + O-phospho-L-homoserine | cytoplasm | 2.7.1.39 | ODQ72588.1 | -
threonine synthase | H2O + O-phospho-L-homoserine -> L-threonine + phosphate | cytoplasm | 4.2.3.1 | ODQ70948.1 | -
L-threonine deaminase | L-threonine -> 2-oxobutanoate + ammonium | cytoplasm | 4.3.1.17, 4.3.1.19 | ODQ69765.1 or ODQ72615.1 | -
threonine aldolase | L-threonine -> acetaldehyde + L-glycine | cytoplasm | 4.1.2.48 | ODQ76686.1 | -
homoserine dehydrogenase (NADP) | H+ + L-aspartate 4-semialdehyde + NADPH -> L-homoserine + NADP(+) | cytoplasm | 1.1.1.3 | ODQ73084.1 | -
citrate synthase | acetyl-CoA + H2O + oxaloacetate -> citrate + CoA + H+ | mitochondrion | 2.3.3.1 | ODQ74140.1 or ODQ76391.1 | -
citrate to cis-aconitate(3-) | citrate <-> cis-aconitate + H2O | mitochondrion | 4.2.1.3 | ODQ71902.1 or ODQ72528.1 | -
cis-aconitate(3-) to isocitrate | cis-aconitate + H2O <-> isocitrate | mitochondrion | 4.2.1.3 | ODQ71902.1 or ODQ72528.1 | -
isocitrate dehydrogenase (NAD+) | isocitrate + NAD -> 2-oxoglutarate + CO2 + NADH | mitochondrion | 1.1.1.41 | ODQ68909.1 or ODQ71761.1 or ODQ73490.1 | -
citrate to cis-aconitate(3-), cytoplasmic | citrate <-> cis-aconitate + H2O | cytoplasm | 4.2.1.3 | ODQ71902.1 or ODQ72528.1 | -
cis-aconitate(3-) to isocitrate | cis-aconitate + H2O <-> isocitrate | cytoplasm | 4.2.1.3 | ODQ71902.1 or ODQ72528.1 | -
cysteine synthase | hydrogen sulfide + O-acetyl-L-serine -> acetate + H+ + L-cysteine | cytoplasm | 2.5.1.47, 2.5.1.49 | ODQ74956.1 | -
glycine hydroxymethyltransferase | L-serine + THF <-> 5,10-methylenetetrahydrofolate + H2O + L-glycine | mitochondrion | 2.1.2.1 | ODQ74139.1 | -
homocitrate synthase | 2-oxoglutarate + acetyl-CoA + H2O -> CoA + H+ + homocitrate | nucleus | 2.3.3.14 | ODQ74531.1 | -
isocitrate dehydrogenase (NADP+), peroxisomal | isocitrate + NADP(+) -> 2-oxoglutarate + CO2 + NADPH | peroxisome | 1.1.1.42 | ODQ71238.1 | -
aspartate transaminase | 2-oxoglutarate + L-aspartate <-> L-glutamate + oxaloacetate | peroxisome | 2.6.1.1 | ODQ71164.1 or ODQ72051.1 | -
tyrosine transaminase | 3-(4-hydroxyphenyl)pyruvate + L-glutamate -> 2-oxoglutarate + L-tyrosine | peroxisome | 2.6.1.1 | ODQ71164.1 or ODQ72051.1 | -
L-erythro-4-hydroxyglutamate:2-oxoglutarate aminotransferase | 2-oxoglutarate + erythro-4-hydroxy-L-glutamic acid -> 4-hydroxy-2-oxoglutarate + L-glutamate | peroxisome | 2.6.1.1 | ODQ71164.1 or ODQ72051.1 | -
citrate synthase, peroxisomal | acetyl-CoA + H2O + oxaloacetate -> citrate + CoA + H+ | peroxisome | 2.3.3.16 | ODQ75459.1 | -
L-allo-threonine aldolase | L-allothreonine -> acetaldehyde + L-glycine | cytoplasm | 4.1.2.48 | ODQ76686.1 | -
L-hydroxyproline reductase (NADP) | 1-pyrroline-3-hydroxy-5-carboxylic acid + 2 H+ + NADPH -> L-proline + NADP(+) | cytoplasm | 1.5.1.2 | ODQ73825.1 | -
L-threonine deaminase | L-threonine -> 2-oxobutanoate + ammonium | mitochondrion | 4.3.1.19 | ODQ69765.1 | -
O-acetylhomoserine (thiol)-lyase | methanethiol + O-acetyl-L-homoserine -> acetate + H+ + L-methionine | cytoplasm | 2.5.1.47, 2.5.1.49 | ODQ74956.1 | -
O-acetylhomoserine (thiol)-lyase | hydrogen sulfide + O-acetyl-L-homoserine -> acetate + H+ + L-homocysteine | cytoplasm | 2.5.1.47, 2.5.1.49 | ODQ74956.1 | -
pyrroline-5-carboxylate reductase | 1-pyrroline-5-carboxylate + 2 H+ + NADPH -> L-proline + NADP(+) | cytoplasm | 1.5.1.2 | ODQ73825.1 | -
ribose-5-phosphate isomerase | D-ribulose 5-phosphate <-> ribose-5-phosphate | cytoplasm | 5.3.1.6 | ODQ74236.1 | -
phosphoribosylpyrophosphate synthetase | ATP + ribose-5-phosphate -> AMP + H+ + PRPP | cytoplasm | 2.7.6.1 | ODQ70135.1 or ODQ71930.1 or ODQ76129.1 | -
ATP phosphoribosyltransferase | ATP + PRPP -> 5-phosphoribosyl-ATP + diphosphate | cytoplasm | 2.4.2.17 | ODQ73003.1 | -
phosphoribosyl-ATP pyrophosphatase | 5-phosphoribosyl-ATP + H2O -> 1-(5-phosphoribosyl)-5'-AMP + diphosphate + H+ | cytoplasm | 1.1.1.23, 3.5.4.19, 3.6.1.31 | ODQ72100.1 | -
phosphoribosyl-AMP cyclohydrolase | 1-(5-phosphoribosyl)-5'-AMP + H2O -> 1-(5-phospho-D-ribosyl)-5-[(5-phospho-D-ribosylamino)methylideneamino]imidazole-4-carboxamide | cytoplasm | 1.1.1.23, 3.5.4.19, 3.6.1.31 | ODQ72100.1 | -
1-(5-phosphoribosyl)-5-[(5-phosphoribosylamino)methylideneamino)imidazole-4-carboxamide isomerase | 1-(5-phospho-D-ribosyl)-5-[(5-phospho-D-ribosylamino)methylideneamino]imidazole-4-carboxamide -> 5-[(5-phospho-1-deoxy-D-ribulos-1-ylamino)methylideneamino]-1-(5-phospho-D-ribosyl)imidazole-4-carboxamide | cytoplasm | 5.3.1.16 | ODQ74157.1 | -
ribulose 5-phosphate 3-epimerase | D-ribulose 5-phosphate <-> D-xylulose 5-phosphate | cytoplasm | 5.1.3.1 | ODQ69509.1 | -
raffinose invertase | raffinose -> D-fructose + melibiose | extracellular | 5.3.1.16 | ODQ74157.1 | -
arginase | H2O + L-arginine -> ornithine + urea | cytoplasm | 3.5.3.1 | ODQ70163.1 | -
ornithine carbamoyltransferase | carbamoyl phosphate + ornithine -> H+ + L-citrulline + phosphate | cytoplasm | 2.1.3.3 | ODQ74895.1 | -
argininosuccinate synthase | ATP + L-aspartate + L-citrulline <-> (N(omega)-L-arginino)succinic acid + AMP + diphosphate + H+ | cytoplasm | 6.3.4.5 | ODQ72463.1 | -
argininosuccinate lyase | (N(omega)-L-arginino)succinic acid <-> fumarate + L-arginine | cytoplasm | 4.3.2.1 | ODQ76738.1 | -

Genes: ODQ74157.1, ODQ72120.1, ODQ76162.1, ODQ72953.1, ODQ72126.1, ODQ75752.1, ODQ71108.1, ODQ71171.1, ODQ72629.1, ODQ74140.1, ODQ76391.1, ODQ72828.1, ODQ75243.1, ODQ75844.1, ODQ68909.1, ODQ74100.1, ODQ70948.1, ODQ72541.1, ODQ74361.1, ODQ69693.1, ODQ75857.1, ODQ71165.1, ODQ72190.1, ODQ75118.1, ODQ75129.1, ODQ70163.1, ODQ76738.1, ODQ72463.1, ODQ76338.1, ODQ71164.1, ODQ72051.1, ODQ72485.1, ODQ73003.1, ODQ76639.1, ODQ72579.1, ODQ71902.1, ODQ72528.1, ODQ75459.1, ODQ69215.1, ODQ70612.1, ODQ72613.1, ODQ72517.1, ODQ73735.1, ODQ74956.1, ODQ72705.1, ODQ69780.1, ODQ74427.1, ODQ73694.1, ODQ72409.1, ODQ75834.1, ODQ74363.1, ODQ75822.1, ODQ74139.1, ODQ72100.1, ODQ76663.1, ODQ76348.1, ODQ74531.1, ODQ71761.1, ODQ71778.1, ODQ73084.1, ODQ72588.1, ODQ74190.1, ODQ75453.1, ODQ73490.1, ODQ71238.1, ODQ72596.1, ODQ76686.1, ODQ73825.1, ODQ69765.1, ODQ72615.1, ODQ71676.1, ODQ73102.1, ODQ74895.1, ODQ70471.1, ODQ70511.1, ODQ68926.1, ODQ70964.1, ODQ74214.1, ODQ76077.1, ODQ69690.1, ODQ70135.1, ODQ71930.1, ODQ76129.1, ODQ70510.1, ODQ72644.1, ODQ72647.1, ODQ72774.1, ODQ71719.1, ODQ71781.1, ODQ73523.1, ODQ76269.1, ODQ74236.1, ODQ69509.1, ODQ71335.1, ODQ73895.1, ODQ74455.1, ODQ76371.1, ODQ75171.1, ODQ68735.1, ODQ71803.1, ODQ73908.1, ODQ69158.1, ODQ69323.1, ODQ71279.1, ODQ74911.1, ODQ73127.1, ODQ72145.1, ODQ75026.1, ODQ76545.1

Subsystem: Biosynthesis of amino acids